Glucosinolate biosynthesis in Listeria monocytogenes SLCC7179
Subsystem of Path2Models BMID000000142397, a genome-scale metabolic model of Listeria monocytogenes SLCC7179. It holds 3 reactions and 1 gene.
The model assigns no subsystems; reactions are grouped by the KEGG pathway of their KEGG reaction, so a group may be only a fragment of its pathway. Arrows are two-way because the pipeline did not curate directions.

- 3-methyl-2-oxobutanoate + L-glutamate <=> L-valine zwitterion + 2-oxoglutarate in the intracellular. L-Valine:2-oxoglutarate aminotransferase (EC 2.6.1.42, 2.6.1.6), encoded by LMOSLCC7179_0959.
- 2-oxoglutarate + L-isoleucine zwitterion <=> (S)-3-methyl-2-oxovalerate + L-glutamate in the intracellular. L-Isoleucine:2-oxoglutarate aminotransferase (EC 2.6.1.42, 2.6.1.67), encoded by LMOSLCC7179_0959.
- 4-methyl-2-oxopentanoate + L-glutamate <=> L-leucine zwitterion + 2-oxoglutarate in the intracellular. L-Leucine:2-oxoglutarate aminotransferase (EC 2.6.1.42, 2.6.1.6, 2.6.1.67), encoded by LMOSLCC7179_0959.